Starch and sucrose metabolism in Vibrio breoganii
Subsystem of KBase model GCF_001677275.1, a genome-scale metabolic model of Vibrio breoganii. It holds 8 reactions and 11 genes.
The model file names no subsystems; reactions are grouped by the subsystem or pathway that their identifiers have in BiGG, VMH, KEGG or MetaCyc, so a group may be only a fragment of its pathway.

1. maltose glucohydrolase, EC 3.2.1.20
   H2O + Maltose => 2 D-Glucose  (cytosol)
   Genes: A6E01_RS03800

2. Amylomaltase (maltotetraose), EC 2.4.1.25, 2.4.1.8, 3.2.1.20
   Maltose + Maltotetraose <=> D-Glucose + Maltopentaose  (cytosol)
   Genes: A6E01_RS17210

3. Amylomaltase (maltopentaose), EC 2.4.1.25, 2.4.1.8, 3.2.1.20
   Maltose + Maltopentaose <=> D-Glucose + Maltohexaose  (cytosol)
   Genes: A6E01_RS17210

4. Amylomaltase (maltotriose), EC 2.4.1.25, 2.4.1.8, 3.2.1.20
   Maltose + Amylotriose <=> D-Glucose + Maltotetraose  (cytosol)
   Genes: A6E01_RS17210

5. ATP:alpha-D-glucose-1-phosphate adenylyltransferase, EC 2.7.7.27
   ATP + Glucose-1-phosphate <=> PPi + ADPglucose  (cytosol)
   Genes: A6E01_RS06240 and A6E01_RS16770

6. cellobiose glucohydrolase, EC 3.2.1.21
   H2O + CELB => 2 beta-D-Glucose  (cytosol)
   Genes: (A6E01_RS04390 and A6E01_RS04570 and A6E01_RS16055) or (A6E01_RS18685 and A6E01_RS09025 and A6E01_RS13560)

7. Sucrose 6-phosphate fructohydrolase, EC 3.2.1.26
   H2O + 6-Phosphosucrose <=> D-glucose-6-phosphate + D-Fructose  (cytosol)
   Genes: A6E01_RS15705

8. cellobiose glucohydrolase, EC 3.2.1.21, 3.2.1.74
   H2O + CELB => 2 D-Glucose  (cytosol)
   Genes: A6E01_RS04390 and A6E01_RS04570 and A6E01_RS16055

Genes: A6E01_RS03800, A6E01_RS17210, A6E01_RS06240, A6E01_RS16770, A6E01_RS04390, A6E01_RS04570, A6E01_RS16055, A6E01_RS18685, A6E01_RS09025, A6E01_RS13560, A6E01_RS15705